Reactions with no subsystem in Escherichia coli str. K-12 substr. MG1655 (part 2 of 3)
Subsystem of biomass (danielpgp1012/Systems-Biology), a genome-scale metabolic model of Escherichia coli str. K-12 substr. MG1655. It holds 253 reactions.

- 3 3-Phospho-D-glycerate + 2 Acetyl-CoA + 2 L-Aspartate + 30 ATP + CO2 + Formate + 3 L-Glutamate + 7 H2O + Molybdate + 2 NAD+ + 5 NADPH + 5 Ammonium + Orotate + 2 alpha-D-Ribose 5-phosphate + 2 Sulfate + 2 Reduced thioredoxin → 2 Acetate + 22 ADP + 3 2-Oxoglutarate + 2 L-Alanine + 8 AMP + 2 CoA + (S)-Dihydroorotate + Fumarate + 21 H+ + molybdopterin cytosine dinucleotide + 2 NADH + 5 NADP+ + 21 Phosphate + 10 Diphosphate + 2 Oxidized thioredoxin in the cytosol. LMPD_144_mococdp_c, no gene assigned.
- 4 3-Phospho-D-glycerate + 2 Acetyl-CoA + 2 L-Aspartate + 31 ATP + 2 CO2 + 2 Formate + 4 L-Glutamate + 10 H2O + Molybdate + 4 NAD+ + 4 NADPH + 6 Ammonium + 2 alpha-D-Ribose 5-phosphate + 2 Sulfate + 2 Reduced thioredoxin → 2 Acetate + 18 ADP + 4 2-Oxoglutarate + 2 L-Alanine + 13 AMP + 2 CoA + 2 Fumarate + 31 H+ + molybdopterin guanine dinucleotide + 4 NADH + 4 NADP+ + 26 Phosphate + 11 Diphosphate + 2 Oxidized thioredoxin in the cytosol. LMPD_149_mocogdp_c, no gene assigned.
- 4 3-Phospho-D-glycerate + 2 Acetyl-CoA + 2 L-Aspartate + 35 ATP + 2 CO2 + 2 Formate + 4 L-Glutamate + 10 H2O + Molybdate + 4 NAD+ + 4 NADPH + 6 Ammonium + 2 alpha-D-Ribose 5-phosphate + 2 Sulfate + 2 Reduced thioredoxin → 2 Acetate + 26 ADP + 4 2-Oxoglutarate + 2 L-Alanine + 9 AMP + 2 CoA + 2 Fumarate + 31 H+ + molybdopterin guanine dinucleotide + 4 NADH + 4 NADP+ + 26 Phosphate + 11 Diphosphate + 2 Oxidized thioredoxin in the cytosol. LMPD_150_mocogdp_c, no gene assigned.
- 3-Phospho-D-glycerate + 2 L-Aspartate + 12 ATP + Dihydroxyacetone phosphate + Formate + L-Glutamate + H2O + Iminoaspartate + NADP+ + 3 Ammonium + 2 alpha-D-Ribose 5-phosphate → 7 ADP + 2-Oxoglutarate + 5 AMP + 2 Fumarate + 14 H+ + NADH + NADPH + 11 Phosphate + 4 Diphosphate in the cytosol. LMPD_161_nad_c, no gene assigned.
- 3-Phospho-D-glycerate + 2 L-Aspartate + 13 ATP + Dihydroxyacetone phosphate + Formate + L-Glutamate + H2O + Iminoaspartate + NADP+ + 3 Ammonium + 2 alpha-D-Ribose 5-phosphate → 9 ADP + 2-Oxoglutarate + 4 AMP + 2 Fumarate + 14 H+ + NADH + NADPH + 11 Phosphate + 4 Diphosphate in the cytosol. LMPD_162_nad_c, no gene assigned.
- 14 ATP + Fe2+ + 2 Formate + 8 L-Glutamate + 11 H+ + NADH + 10 NADPH + 2 alpha-D-Ribose 5-phosphate → 2 ADP + 12 AMP + 4 H2O + 2 (2R,4S)-2-methyl-2,3,3,4-tetrahydroxytetrahydrofuran + NAD+ + 10 NADP+ + 4 Ammonium + 4 Phosphate + 12 Diphosphate + Siroheme in the cytosol. LMPD_240_sheme_c, no gene assigned.
- 2 3-Phospho-D-glycerate + L-Aspartate + 17 ATP + CO2 + D-Erythrose 4-phosphate + 3 L-Glutamate + 10 H2O + 4 NAD+ + 4 Ammonium + 2 Phosphoenolpyruvate + alpha-D-Ribose 5-phosphate → 10-Formyltetrahydrofolate + 14 ADP + 2 2-Oxoglutarate + 3 AMP + Fumarate + Glycine + Glycolate + 28 H+ + 4 NADH + 18 Phosphate + 4 Diphosphate + Pyruvate in the cytosol. LMPD_2_10fthf_c, no gene assigned.
- 3 3-Phospho-D-glycerate + L-Aspartate + 15 ATP + CO2 + D-Erythrose 4-phosphate + 4 L-Glutamate + 11 H2O + 5 NAD+ + NADP+ + 4 Ammonium + 2 Phosphoenolpyruvate + alpha-D-Ribose 5-phosphate → 10-Formyltetrahydrofolate + 11 ADP + 3 2-Oxoglutarate + 4 AMP + Formate + Fumarate + 2 Glycine + Glycolate + 31 H+ + 5 NADH + NADPH + 18 Phosphate + 4 Diphosphate + Pyruvate in the cytosol. LMPD_3_10fthf_c, no gene assigned.
- 3 3-Phospho-D-glycerate + L-Aspartate + 16 ATP + CO2 + D-Erythrose 4-phosphate + 4 L-Glutamate + 11 H2O + 5 NAD+ + NADP+ + 4 Ammonium + 2 Phosphoenolpyruvate + alpha-D-Ribose 5-phosphate → 10-Formyltetrahydrofolate + 13 ADP + 3 2-Oxoglutarate + 3 AMP + Formate + Fumarate + 2 Glycine + Glycolate + 31 H+ + 5 NADH + NADPH + 18 Phosphate + 4 Diphosphate + Pyruvate in the cytosol. LMPD_4_10fthf_c, no gene assigned.
- 2 3-Phospho-D-glycerate + 2 Acetyl-CoA + 4 ATP + 2 Fe2+ + 2 L-Glutamate + 2 NAD+ + 7 NADPH + 2 Sulfate + 2 Reduced thioredoxin → [2Fe-2S] iron-sulfur cluster + 2 Acetate + 2 2-Oxoglutarate + 2 L-Alanine + 4 AMP + 2 CoA + H+ + 2 NADH + 7 NADP+ + 6 Phosphate + 2 Diphosphate + 2 Oxidized thioredoxin in the cytosol. LMPD_6_2fe2s_c, no gene assigned.
- 2 3-Phospho-D-glycerate + 2 Acetyl-CoA + 4 ATP + 2 Fe2+ + 2 L-Glutamate + NAD+ + 6 NADPH + 2 Sulfate + 2 Reduced thioredoxin → [2Fe-2S] iron-sulfur cluster + 2 Acetate + 2 2-Oxoglutarate + 2 L-Alanine + 4 AMP + 2 CoA + H+ + NADH + 6 NADP+ + 6 Phosphate + 2 Diphosphate + 2 Oxidized thioredoxin in the cytosol. LMPD_7_2fe2s_c, no gene assigned.
- 2 3-Phospho-D-glycerate + 2 Acetyl-CoA + 5 ATP + 2 Fe2+ + 2 L-Glutamate + H2O + 2 NAD+ + 7 NADPH + 2 Sulfate + 2 Reduced thioredoxin → [2Fe-2S] iron-sulfur cluster + 2 Acetate + ADP + 2 2-Oxoglutarate + 2 L-Alanine + 4 AMP + 2 CoA + 2 H+ + 2 NADH + 7 NADP+ + 7 Phosphate + 2 Diphosphate + 2 Oxidized thioredoxin in the cytosol. LMPD_8_2fe2s_c, no gene assigned.
- 2 3-Phospho-D-glycerate + 2 Acetyl-CoA + 5 ATP + 2 Fe2+ + 2 L-Glutamate + H2O + NAD+ + 6 NADPH + 2 Sulfate + 2 Reduced thioredoxin → [2Fe-2S] iron-sulfur cluster + 2 Acetate + ADP + 2 2-Oxoglutarate + 2 L-Alanine + 4 AMP + 2 CoA + 2 H+ + NADH + 6 NADP+ + 7 Phosphate + 2 Diphosphate + 2 Oxidized thioredoxin in the cytosol. LMPD_9_2fe2s_c, no gene assigned.
- 2 3-Phospho-D-glycerate + 2 Acetyl-CoA + 6 ATP + 2 Fe2+ + 2 L-Glutamate + 2 NAD+ + 7 NADPH + 2 Sulfate + 2 Reduced thioredoxin → [2Fe-2S] iron-sulfur cluster + 2 Acetate + 4 ADP + 2 2-Oxoglutarate + 2 L-Alanine + 2 AMP + 2 CoA + H+ + 2 NADH + 7 NADP+ + 6 Phosphate + 2 Diphosphate + 2 Oxidized thioredoxin in the cytosol. LMPD_10_2fe2s_c, no gene assigned.
- 2 3-Phospho-D-glycerate + 2 Acetyl-CoA + 6 ATP + 2 Fe2+ + 2 L-Glutamate + NAD+ + 6 NADPH + 2 Sulfate + 2 Reduced thioredoxin → [2Fe-2S] iron-sulfur cluster + 2 Acetate + 4 ADP + 2 2-Oxoglutarate + 2 L-Alanine + 2 AMP + 2 CoA + H+ + NADH + 6 NADP+ + 6 Phosphate + 2 Diphosphate + 2 Oxidized thioredoxin in the cytosol. LMPD_11_2fe2s_c, no gene assigned.
- 2 3-Phospho-D-glycerate + 2 Acetyl-CoA + 7 ATP + 2 Fe2+ + 2 L-Glutamate + H2O + 2 NAD+ + 7 NADPH + 2 Sulfate + 2 Reduced thioredoxin → [2Fe-2S] iron-sulfur cluster + 2 Acetate + 5 ADP + 2 2-Oxoglutarate + 2 L-Alanine + 2 AMP + 2 CoA + 2 H+ + 2 NADH + 7 NADP+ + 7 Phosphate + 2 Diphosphate + 2 Oxidized thioredoxin in the cytosol. LMPD_12_2fe2s_c, no gene assigned.
- 2 3-Phospho-D-glycerate + 2 Acetyl-CoA + 7 ATP + 2 Fe2+ + 2 L-Glutamate + H2O + NAD+ + 6 NADPH + 2 Sulfate + 2 Reduced thioredoxin → [2Fe-2S] iron-sulfur cluster + 2 Acetate + 5 ADP + 2 2-Oxoglutarate + 2 L-Alanine + 2 AMP + 2 CoA + 2 H+ + NADH + 6 NADP+ + 7 Phosphate + 2 Diphosphate + 2 Oxidized thioredoxin in the cytosol. LMPD_13_2fe2s_c, no gene assigned.
- 4 3-Phospho-D-glycerate + 4 Acetyl-CoA + 10 ATP + 4 Fe2+ + 4 L-Glutamate + 2 H2O + 4 NAD+ + 15 NADPH + 4 Sulfate + 4 Reduced thioredoxin → [4Fe-4S] iron-sulfur cluster + 4 Acetate + 2 ADP + 4 2-Oxoglutarate + 4 L-Alanine + 8 AMP + 4 CoA + 5 H+ + 4 NADH + 15 NADP+ + 14 Phosphate + 4 Diphosphate + 4 Oxidized thioredoxin in the cytosol. LMPD_14_4fe4s_c, no gene assigned.
- 4 3-Phospho-D-glycerate + 4 Acetyl-CoA + 10 ATP + 4 Fe2+ + 4 L-Glutamate + 2 H2O + NAD+ + 12 NADPH + 4 Sulfate + 4 Reduced thioredoxin → [4Fe-4S] iron-sulfur cluster + 4 Acetate + 2 ADP + 4 2-Oxoglutarate + 4 L-Alanine + 8 AMP + 4 CoA + 5 H+ + NADH + 12 NADP+ + 14 Phosphate + 4 Diphosphate + 4 Oxidized thioredoxin in the cytosol. LMPD_15_4fe4s_c, no gene assigned.
- 4 3-Phospho-D-glycerate + 4 Acetyl-CoA + 12 ATP + 4 Fe2+ + 4 L-Glutamate + 4 NAD+ + 15 NADPH + 4 Sulfate + 4 Reduced thioredoxin → [4Fe-4S] iron-sulfur cluster + 4 Acetate + 8 ADP + 4 2-Oxoglutarate + 4 L-Alanine + 4 AMP + 4 CoA + 3 H+ + 4 NADH + 15 NADP+ + 12 Phosphate + 4 Diphosphate + 4 Oxidized thioredoxin in the cytosol. LMPD_16_4fe4s_c, no gene assigned.
- 4 3-Phospho-D-glycerate + 4 Acetyl-CoA + 12 ATP + 4 Fe2+ + 4 L-Glutamate + NAD+ + 12 NADPH + 4 Sulfate + 4 Reduced thioredoxin → [4Fe-4S] iron-sulfur cluster + 4 Acetate + 8 ADP + 4 2-Oxoglutarate + 4 L-Alanine + 4 AMP + 4 CoA + 3 H+ + NADH + 12 NADP+ + 12 Phosphate + 4 Diphosphate + 4 Oxidized thioredoxin in the cytosol. LMPD_17_4fe4s_c, no gene assigned.
- 4 3-Phospho-D-glycerate + 4 Acetyl-CoA + 14 ATP + 4 Fe2+ + 4 L-Glutamate + 2 H2O + 4 NAD+ + 15 NADPH + 4 Sulfate + 4 Reduced thioredoxin → [4Fe-4S] iron-sulfur cluster + 4 Acetate + 10 ADP + 4 2-Oxoglutarate + 4 L-Alanine + 4 AMP + 4 CoA + 5 H+ + 4 NADH + 15 NADP+ + 14 Phosphate + 4 Diphosphate + 4 Oxidized thioredoxin in the cytosol. LMPD_18_4fe4s_c, no gene assigned.
- 4 3-Phospho-D-glycerate + 4 Acetyl-CoA + 14 ATP + 4 Fe2+ + 4 L-Glutamate + 2 H2O + NAD+ + 12 NADPH + 4 Sulfate + 4 Reduced thioredoxin → [4Fe-4S] iron-sulfur cluster + 4 Acetate + 10 ADP + 4 2-Oxoglutarate + 4 L-Alanine + 4 AMP + 4 CoA + 5 H+ + NADH + 12 NADP+ + 14 Phosphate + 4 Diphosphate + 4 Oxidized thioredoxin in the cytosol. LMPD_19_4fe4s_c, no gene assigned.
- 4 3-Phospho-D-glycerate + 4 Acetyl-CoA + 8 ATP + 4 Fe2+ + 4 L-Glutamate + 4 NAD+ + 15 NADPH + 4 Sulfate + 4 Reduced thioredoxin → [4Fe-4S] iron-sulfur cluster + 4 Acetate + 4 2-Oxoglutarate + 4 L-Alanine + 8 AMP + 4 CoA + 3 H+ + 4 NADH + 15 NADP+ + 12 Phosphate + 4 Diphosphate + 4 Oxidized thioredoxin in the cytosol. LMPD_20_4fe4s_c, no gene assigned.
- 4 3-Phospho-D-glycerate + 4 Acetyl-CoA + 8 ATP + 4 Fe2+ + 4 L-Glutamate + NAD+ + 12 NADPH + 4 Sulfate + 4 Reduced thioredoxin → [4Fe-4S] iron-sulfur cluster + 4 Acetate + 4 2-Oxoglutarate + 4 L-Alanine + 8 AMP + 4 CoA + 3 H+ + NADH + 12 NADP+ + 12 Phosphate + 4 Diphosphate + 4 Oxidized thioredoxin in the cytosol. LMPD_21_4fe4s_c, no gene assigned.
- 2 3-Phospho-D-glycerate [cytosol] + 2 L-Aspartate [cytosol] + 10 ATP [cytosol] + CO2 [cytosol] + 2 L-Glutamate [cytosol] + 5 H2O [cytosol] + 2 NAD+ [cytosol] + 2 NADP+ [cytosol] + 2 Ammonium [cytosol] + alpha-D-Ribose 5-phosphate [cytosol] + Cob(I)alamin [periplasm] → Adenosylcobalamin [cytosol] + 7 ADP [cytosol] + 2 2-Oxoglutarate [cytosol] + 3 AMP [cytosol] + 2 Fumarate [cytosol] + Glycine [cytosol] + 18 H+ [cytosol] + 2 NADH [cytosol] + 2 NADPH [cytosol] + 11 Phosphate [cytosol] + Diphosphate [cytosol] + Inorganic triphosphate [cytosol]. LMPD_26_adocbl_c, no gene assigned.
- 2 3-Phospho-D-glycerate [cytosol] + 2 L-Aspartate [cytosol] + 11 ATP [cytosol] + CO2 [cytosol] + 2 L-Glutamate [cytosol] + 5 H2O [cytosol] + 2 NAD+ [cytosol] + 2 NADP+ [cytosol] + 2 Ammonium [cytosol] + alpha-D-Ribose 5-phosphate [cytosol] + Cob(I)alamin [periplasm] → Adenosylcobalamin [cytosol] + 9 ADP [cytosol] + 2 2-Oxoglutarate [cytosol] + 2 AMP [cytosol] + 2 Fumarate [cytosol] + Glycine [cytosol] + 18 H+ [cytosol] + 2 NADH [cytosol] + 2 NADPH [cytosol] + 11 Phosphate [cytosol] + Diphosphate [cytosol] + Inorganic triphosphate [cytosol]. LMPD_27_adocbl_c, no gene assigned.
- Acetyl-CoA + L-Aspartate + 3 ATP + CO2 + 2 L-Glutamate + H2O + NADPH + Ammonium → Acetate + 2 ADP + 2-Oxoglutarate + AMP + L-Arginine + CoA + Fumarate + 3 H+ + NADP+ + 2 Phosphate + Diphosphate in the cytosol. LMPD_33_arg-L_c, no gene assigned.
- L-Aspartate + ATP + Ammonium → AMP + L-Asparagine + Diphosphate in the cytosol. LMPD_34_asn-L_c, no gene assigned.
- 12 3-Phospho-D-glycerate + 4 Acetyl-CoA + 4 L-Aspartate + 58 ATP + 4 CO2 + 12 L-Glutamate + 25 H2O + Molybdate + 12 NAD+ + 4 NADPH + 12 Ammonium + 4 alpha-D-Ribose 5-phosphate + 4 Sulfate + 4 Reduced thioredoxin → 4 Acetate + 32 ADP + 12 2-Oxoglutarate + 4 L-Alanine + 26 AMP + bis-molybdopterin guanine dinucleotide + 4 CoA + 4 Fumarate + 4 Glycine + 76 H+ + 12 NADH + 4 NADP+ + 52 Phosphate + 22 Diphosphate + 4 Oxidized thioredoxin in the cytosol. LMPD_35_bmocogdp_c, no gene assigned.
- 12 3-Phospho-D-glycerate + 4 Acetyl-CoA + 4 L-Aspartate + 66 ATP + 4 CO2 + 12 L-Glutamate + 25 H2O + Molybdate + 12 NAD+ + 4 NADPH + 12 Ammonium + 4 alpha-D-Ribose 5-phosphate + 4 Sulfate + 4 Reduced thioredoxin → 4 Acetate + 48 ADP + 12 2-Oxoglutarate + 4 L-Alanine + 18 AMP + bis-molybdopterin guanine dinucleotide + 4 CoA + 4 Fumarate + 4 Glycine + 76 H+ + 12 NADH + 4 NADP+ + 52 Phosphate + 22 Diphosphate + 4 Oxidized thioredoxin in the cytosol. LMPD_36_bmocogdp_c, no gene assigned.
- 3-Phospho-D-glycerate [cytosol] + Acetyl-CoA [cytosol] + 3 ATP [cytosol] + 2 L-Glutamate [cytosol] + 3 H2O [cytosol] + NAD+ [cytosol] + Reduced glutathione [periplasm] + H2O [periplasm] → 3 ADP [cytosol] + 2-Oxoglutarate [cytosol] + CoA [cytosol] + Reduced glutathione [cytosol] + 5 H+ [cytosol] + NADH [cytosol] + 4 Phosphate [cytosol] + O-Acetyl-L-serine [periplasm] + L-Glutamate [periplasm]. LMPD_48_ca2_c, no gene assigned.
- 3-Phospho-D-glycerate [cytosol] + Acetyl-CoA [cytosol] + 3 ATP [cytosol] + 2 L-Glutamate [cytosol] + 4 H2O [cytosol] + NAD+ [cytosol] + Reduced glutathione [periplasm] + H2O [periplasm] → Acetate [cytosol] + 3 ADP [cytosol] + 2-Oxoglutarate [cytosol] + CoA [cytosol] + Reduced glutathione [cytosol] + 6 H+ [cytosol] + NADH [cytosol] + Ammonium [cytosol] + 4 Phosphate [cytosol] + Pyruvate [cytosol] + L-Glutamate [periplasm]. LMPD_49_ca2_c, no gene assigned.
- 3 ATP [cytosol] + L-Glutamate [cytosol] + 2 H2O [cytosol] + Reduced glutathione [periplasm] + H2O [periplasm] → 3 ADP [cytosol] + Reduced glutathione [cytosol] + 3 H+ [cytosol] + 3 Phosphate [cytosol] + L-Glutamate [periplasm]. LMPD_50_ca2_c, no gene assigned.
- ATP + D-Erythrose 4-phosphate + NADPH + 2 Phosphoenolpyruvate → ADP + chorismate + 3 H+ + NADP+ + 4 Phosphate in the cytosol. LMPD_51_chor_c, no gene assigned.
- 32 Acetyl-CoA [cytosol] + 32 ATP [cytosol] + 4 Glycerol 3-phosphate [cytosol] + 26 H+ [cytosol] + 2 H2O [cytosol] + 12 NADH [cytosol] + 44 NADPH [cytosol] + 2 Phosphatidylglycerol (dihexadecanoyl, n-C16:0) [periplasm] → 32 ADP [cytosol] + 32 CoA [cytosol] + 12 NAD+ [cytosol] + 44 NADP+ [cytosol] + 2 Phosphatidylglycerol (dihexadecanoyl, n-C16:0) [cytosol] + 30 Phosphate [cytosol] + 2 Diphosphate [cytosol] + cardiolipin (tetrahexadecanoyl, n-C16:0) [periplasm] + Glycerol [periplasm]. LMPD_52_clpn160_p, no gene assigned.
- 32 Acetyl-CoA [cytosol] + 32 ATP [cytosol] + 4 Glycerol 3-phosphate [cytosol] + 26 H+ [cytosol] + 2 H2O [cytosol] + 16 NADH [cytosol] + 40 NADPH [cytosol] + 2 Phosphatidylglycerol (dihexadecanoyl, n-C16:0) [periplasm] → 32 ADP [cytosol] + 32 CoA [cytosol] + 16 NAD+ [cytosol] + 40 NADP+ [cytosol] + 2 Phosphatidylglycerol (dihexadecanoyl, n-C16:0) [cytosol] + 30 Phosphate [cytosol] + 2 Diphosphate [cytosol] + cardiolipin (tetrahexadecanoyl, n-C16:0) [periplasm] + Glycerol [periplasm]. LMPD_53_clpn160_p, no gene assigned.
- 32 Acetyl-CoA [cytosol] + 32 ATP [cytosol] + 4 Glycerol 3-phosphate [cytosol] + 26 H+ [cytosol] + 2 H2O [cytosol] + 20 NADH [cytosol] + 36 NADPH [cytosol] + 2 Phosphatidylglycerol (dihexadecanoyl, n-C16:0) [periplasm] → 32 ADP [cytosol] + 32 CoA [cytosol] + 20 NAD+ [cytosol] + 36 NADP+ [cytosol] + 2 Phosphatidylglycerol (dihexadecanoyl, n-C16:0) [cytosol] + 30 Phosphate [cytosol] + 2 Diphosphate [cytosol] + cardiolipin (tetrahexadecanoyl, n-C16:0) [periplasm] + Glycerol [periplasm]. LMPD_54_clpn160_p, no gene assigned.
- 32 Acetyl-CoA [cytosol] + 32 ATP [cytosol] + 4 Glycerol 3-phosphate [cytosol] + 26 H+ [cytosol] + 2 H2O [cytosol] + 24 NADH [cytosol] + 32 NADPH [cytosol] + 2 Phosphatidylglycerol (dihexadecanoyl, n-C16:0) [periplasm] → 32 ADP [cytosol] + 32 CoA [cytosol] + 24 NAD+ [cytosol] + 32 NADP+ [cytosol] + 2 Phosphatidylglycerol (dihexadecanoyl, n-C16:0) [cytosol] + 30 Phosphate [cytosol] + 2 Diphosphate [cytosol] + cardiolipin (tetrahexadecanoyl, n-C16:0) [periplasm] + Glycerol [periplasm]. LMPD_55_clpn160_p, no gene assigned.
- 32 Acetyl-CoA [cytosol] + 32 ATP [cytosol] + 4 Glycerol 3-phosphate [cytosol] + 26 H+ [cytosol] + 2 H2O [cytosol] + 28 NADH [cytosol] + 28 NADPH [cytosol] + 2 Phosphatidylglycerol (dihexadecanoyl, n-C16:0) [periplasm] → 32 ADP [cytosol] + 32 CoA [cytosol] + 28 NAD+ [cytosol] + 28 NADP+ [cytosol] + 2 Phosphatidylglycerol (dihexadecanoyl, n-C16:0) [cytosol] + 30 Phosphate [cytosol] + 2 Diphosphate [cytosol] + cardiolipin (tetrahexadecanoyl, n-C16:0) [periplasm] + Glycerol [periplasm]. LMPD_56_clpn160_p, no gene assigned.
- 32 Acetyl-CoA [cytosol] + 32 ATP [cytosol] + 4 Glycerol 3-phosphate [cytosol] + 26 H+ [cytosol] + 2 H2O [cytosol] + 4 NADH [cytosol] + 52 NADPH [cytosol] + 2 Phosphatidylglycerol (dihexadecanoyl, n-C16:0) [periplasm] → 32 ADP [cytosol] + 32 CoA [cytosol] + 4 NAD+ [cytosol] + 52 NADP+ [cytosol] + 2 Phosphatidylglycerol (dihexadecanoyl, n-C16:0) [cytosol] + 30 Phosphate [cytosol] + 2 Diphosphate [cytosol] + cardiolipin (tetrahexadecanoyl, n-C16:0) [periplasm] + Glycerol [periplasm]. LMPD_57_clpn160_p, no gene assigned.
- 32 Acetyl-CoA [cytosol] + 32 ATP [cytosol] + 4 Glycerol 3-phosphate [cytosol] + 26 H+ [cytosol] + 2 H2O [cytosol] + 56 NADPH [cytosol] + 2 Phosphatidylglycerol (dihexadecanoyl, n-C16:0) [periplasm] → 32 ADP [cytosol] + 32 CoA [cytosol] + 56 NADP+ [cytosol] + 2 Phosphatidylglycerol (dihexadecanoyl, n-C16:0) [cytosol] + 30 Phosphate [cytosol] + 2 Diphosphate [cytosol] + cardiolipin (tetrahexadecanoyl, n-C16:0) [periplasm] + Glycerol [periplasm]. LMPD_58_clpn160_p, no gene assigned.
- 32 Acetyl-CoA [cytosol] + 32 ATP [cytosol] + 4 Glycerol 3-phosphate [cytosol] + 26 H+ [cytosol] + 2 H2O [cytosol] + 8 NADH [cytosol] + 48 NADPH [cytosol] + 2 Phosphatidylglycerol (dihexadecanoyl, n-C16:0) [periplasm] → 32 ADP [cytosol] + 32 CoA [cytosol] + 8 NAD+ [cytosol] + 48 NADP+ [cytosol] + 2 Phosphatidylglycerol (dihexadecanoyl, n-C16:0) [cytosol] + 30 Phosphate [cytosol] + 2 Diphosphate [cytosol] + cardiolipin (tetrahexadecanoyl, n-C16:0) [periplasm] + Glycerol [periplasm]. LMPD_59_clpn160_p, no gene assigned.
- 32 Acetyl-CoA [cytosol] + 8 ATP [cytosol] + 4 Glycerol 3-phosphate [cytosol] + 54 H+ [cytosol] + 28 NADH [cytosol] + 28 NADPH [cytosol] + 2 Phosphatidylglycerol (dihexadecanoyl, n-C16:0) [periplasm] → 4 ADP [cytosol] + 4 AMP [cytosol] + 32 CoA [cytosol] + 22 H2O [cytosol] + 28 NAD+ [cytosol] + 28 NADP+ [cytosol] + 2 Phosphatidylglycerol (dihexadecanoyl, n-C16:0) [cytosol] + 2 Phosphate [cytosol] + 6 Diphosphate [cytosol] + cardiolipin (tetrahexadecanoyl, n-C16:0) [periplasm] + Glycerol [periplasm]. LMPD_60_clpn160_p, no gene assigned.
- 32 Acetyl-CoA [cytosol] + 8 ATP [cytosol] + 4 Glycerol 3-phosphate [cytosol] + 54 H+ [cytosol] + 56 NADH [cytosol] + 2 Phosphatidylglycerol (dihexadecanoyl, n-C16:0) [periplasm] → 4 ADP [cytosol] + 4 AMP [cytosol] + 32 CoA [cytosol] + 22 H2O [cytosol] + 56 NAD+ [cytosol] + 2 Phosphatidylglycerol (dihexadecanoyl, n-C16:0) [cytosol] + 2 Phosphate [cytosol] + 6 Diphosphate [cytosol] + cardiolipin (tetrahexadecanoyl, n-C16:0) [periplasm] + Glycerol [periplasm]. LMPD_61_clpn160_p, no gene assigned.
- 32 Acetyl-CoA [cytosol] + 32 ATP [cytosol] + 4 Glycerol 3-phosphate [cytosol] + 22 H+ [cytosol] + 2 H2O [cytosol] + 12 NADH [cytosol] + 40 NADPH [cytosol] + 2 Phosphatidylglycerol (dihexadec-9-enoyl, n-C16:1) [periplasm] → 32 ADP [cytosol] + 32 CoA [cytosol] + 12 NAD+ [cytosol] + 40 NADP+ [cytosol] + 2 Phosphatidylglycerol (dihexadec-9-enoyl, n-C16:1) [cytosol] + 30 Phosphate [cytosol] + 2 Diphosphate [cytosol] + cardiolipin (tetrahexadec-9-enoyl, n-C16:1) [periplasm] + Glycerol [periplasm]. LMPD_62_clpn161_p, no gene assigned.
- 32 Acetyl-CoA [cytosol] + 32 ATP [cytosol] + 4 Glycerol 3-phosphate [cytosol] + 22 H+ [cytosol] + 2 H2O [cytosol] + 16 NADH [cytosol] + 36 NADPH [cytosol] + 2 Phosphatidylglycerol (dihexadec-9-enoyl, n-C16:1) [periplasm] → 32 ADP [cytosol] + 32 CoA [cytosol] + 16 NAD+ [cytosol] + 36 NADP+ [cytosol] + 2 Phosphatidylglycerol (dihexadec-9-enoyl, n-C16:1) [cytosol] + 30 Phosphate [cytosol] + 2 Diphosphate [cytosol] + cardiolipin (tetrahexadec-9-enoyl, n-C16:1) [periplasm] + Glycerol [periplasm]. LMPD_63_clpn161_p, no gene assigned.
- 32 Acetyl-CoA [cytosol] + 32 ATP [cytosol] + 4 Glycerol 3-phosphate [cytosol] + 22 H+ [cytosol] + 2 H2O [cytosol] + 20 NADH [cytosol] + 32 NADPH [cytosol] + 2 Phosphatidylglycerol (dihexadec-9-enoyl, n-C16:1) [periplasm] → 32 ADP [cytosol] + 32 CoA [cytosol] + 20 NAD+ [cytosol] + 32 NADP+ [cytosol] + 2 Phosphatidylglycerol (dihexadec-9-enoyl, n-C16:1) [cytosol] + 30 Phosphate [cytosol] + 2 Diphosphate [cytosol] + cardiolipin (tetrahexadec-9-enoyl, n-C16:1) [periplasm] + Glycerol [periplasm]. LMPD_64_clpn161_p, no gene assigned.
- 32 Acetyl-CoA [cytosol] + 32 ATP [cytosol] + 4 Glycerol 3-phosphate [cytosol] + 22 H+ [cytosol] + 2 H2O [cytosol] + 24 NADH [cytosol] + 28 NADPH [cytosol] + 2 Phosphatidylglycerol (dihexadec-9-enoyl, n-C16:1) [periplasm] → 32 ADP [cytosol] + 32 CoA [cytosol] + 24 NAD+ [cytosol] + 28 NADP+ [cytosol] + 2 Phosphatidylglycerol (dihexadec-9-enoyl, n-C16:1) [cytosol] + 30 Phosphate [cytosol] + 2 Diphosphate [cytosol] + cardiolipin (tetrahexadec-9-enoyl, n-C16:1) [periplasm] + Glycerol [periplasm]. LMPD_65_clpn161_p, no gene assigned.
- 32 Acetyl-CoA [cytosol] + 32 ATP [cytosol] + 4 Glycerol 3-phosphate [cytosol] + 22 H+ [cytosol] + 2 H2O [cytosol] + 4 NADH [cytosol] + 48 NADPH [cytosol] + 2 Phosphatidylglycerol (dihexadec-9-enoyl, n-C16:1) [periplasm] → 32 ADP [cytosol] + 32 CoA [cytosol] + 4 NAD+ [cytosol] + 48 NADP+ [cytosol] + 2 Phosphatidylglycerol (dihexadec-9-enoyl, n-C16:1) [cytosol] + 30 Phosphate [cytosol] + 2 Diphosphate [cytosol] + cardiolipin (tetrahexadec-9-enoyl, n-C16:1) [periplasm] + Glycerol [periplasm]. LMPD_66_clpn161_p, no gene assigned.
- 32 Acetyl-CoA [cytosol] + 32 ATP [cytosol] + 4 Glycerol 3-phosphate [cytosol] + 22 H+ [cytosol] + 2 H2O [cytosol] + 52 NADPH [cytosol] + 2 Phosphatidylglycerol (dihexadec-9-enoyl, n-C16:1) [periplasm] → 32 ADP [cytosol] + 32 CoA [cytosol] + 52 NADP+ [cytosol] + 2 Phosphatidylglycerol (dihexadec-9-enoyl, n-C16:1) [cytosol] + 30 Phosphate [cytosol] + 2 Diphosphate [cytosol] + cardiolipin (tetrahexadec-9-enoyl, n-C16:1) [periplasm] + Glycerol [periplasm]. LMPD_67_clpn161_p, no gene assigned.
- 32 Acetyl-CoA [cytosol] + 32 ATP [cytosol] + 4 Glycerol 3-phosphate [cytosol] + 22 H+ [cytosol] + 2 H2O [cytosol] + 8 NADH [cytosol] + 44 NADPH [cytosol] + 2 Phosphatidylglycerol (dihexadec-9-enoyl, n-C16:1) [periplasm] → 32 ADP [cytosol] + 32 CoA [cytosol] + 8 NAD+ [cytosol] + 44 NADP+ [cytosol] + 2 Phosphatidylglycerol (dihexadec-9-enoyl, n-C16:1) [cytosol] + 30 Phosphate [cytosol] + 2 Diphosphate [cytosol] + cardiolipin (tetrahexadec-9-enoyl, n-C16:1) [periplasm] + Glycerol [periplasm]. LMPD_68_clpn161_p, no gene assigned.
- 36 Acetyl-CoA [cytosol] + 36 ATP [cytosol] + 4 Glycerol 3-phosphate [cytosol] + 26 H+ [cytosol] + 2 H2O [cytosol] + 12 NADH [cytosol] + 48 NADPH [cytosol] + 2 Phosphatidylglycerol (dioctadec-11-enoyl, n-C18:1) [periplasm] → 36 ADP [cytosol] + 36 CoA [cytosol] + 12 NAD+ [cytosol] + 48 NADP+ [cytosol] + 2 Phosphatidylglycerol (dioctadec-11-enoyl, n-C18:1) [cytosol] + 34 Phosphate [cytosol] + 2 Diphosphate [cytosol] + cardiolipin (tetraoctadec-11-enoyl, n-C18:1) [periplasm] + Glycerol [periplasm]. LMPD_69_clpn181_p, no gene assigned.
- 36 Acetyl-CoA [cytosol] + 36 ATP [cytosol] + 4 Glycerol 3-phosphate [cytosol] + 26 H+ [cytosol] + 2 H2O [cytosol] + 16 NADH [cytosol] + 44 NADPH [cytosol] + 2 Phosphatidylglycerol (dioctadec-11-enoyl, n-C18:1) [periplasm] → 36 ADP [cytosol] + 36 CoA [cytosol] + 16 NAD+ [cytosol] + 44 NADP+ [cytosol] + 2 Phosphatidylglycerol (dioctadec-11-enoyl, n-C18:1) [cytosol] + 34 Phosphate [cytosol] + 2 Diphosphate [cytosol] + cardiolipin (tetraoctadec-11-enoyl, n-C18:1) [periplasm] + Glycerol [periplasm]. LMPD_70_clpn181_p, no gene assigned.
- 36 Acetyl-CoA [cytosol] + 36 ATP [cytosol] + 4 Glycerol 3-phosphate [cytosol] + 26 H+ [cytosol] + 2 H2O [cytosol] + 20 NADH [cytosol] + 40 NADPH [cytosol] + 2 Phosphatidylglycerol (dioctadec-11-enoyl, n-C18:1) [periplasm] → 36 ADP [cytosol] + 36 CoA [cytosol] + 20 NAD+ [cytosol] + 40 NADP+ [cytosol] + 2 Phosphatidylglycerol (dioctadec-11-enoyl, n-C18:1) [cytosol] + 34 Phosphate [cytosol] + 2 Diphosphate [cytosol] + cardiolipin (tetraoctadec-11-enoyl, n-C18:1) [periplasm] + Glycerol [periplasm]. LMPD_71_clpn181_p, no gene assigned.
- 36 Acetyl-CoA [cytosol] + 36 ATP [cytosol] + 4 Glycerol 3-phosphate [cytosol] + 26 H+ [cytosol] + 2 H2O [cytosol] + 24 NADH [cytosol] + 36 NADPH [cytosol] + 2 Phosphatidylglycerol (dioctadec-11-enoyl, n-C18:1) [periplasm] → 36 ADP [cytosol] + 36 CoA [cytosol] + 24 NAD+ [cytosol] + 36 NADP+ [cytosol] + 2 Phosphatidylglycerol (dioctadec-11-enoyl, n-C18:1) [cytosol] + 34 Phosphate [cytosol] + 2 Diphosphate [cytosol] + cardiolipin (tetraoctadec-11-enoyl, n-C18:1) [periplasm] + Glycerol [periplasm]. LMPD_72_clpn181_p, no gene assigned.
- 36 Acetyl-CoA [cytosol] + 36 ATP [cytosol] + 4 Glycerol 3-phosphate [cytosol] + 26 H+ [cytosol] + 2 H2O [cytosol] + 28 NADH [cytosol] + 32 NADPH [cytosol] + 2 Phosphatidylglycerol (dioctadec-11-enoyl, n-C18:1) [periplasm] → 36 ADP [cytosol] + 36 CoA [cytosol] + 28 NAD+ [cytosol] + 32 NADP+ [cytosol] + 2 Phosphatidylglycerol (dioctadec-11-enoyl, n-C18:1) [cytosol] + 34 Phosphate [cytosol] + 2 Diphosphate [cytosol] + cardiolipin (tetraoctadec-11-enoyl, n-C18:1) [periplasm] + Glycerol [periplasm]. LMPD_73_clpn181_p, no gene assigned.
- 36 Acetyl-CoA [cytosol] + 36 ATP [cytosol] + 4 Glycerol 3-phosphate [cytosol] + 26 H+ [cytosol] + 2 H2O [cytosol] + 4 NADH [cytosol] + 56 NADPH [cytosol] + 2 Phosphatidylglycerol (dioctadec-11-enoyl, n-C18:1) [periplasm] → 36 ADP [cytosol] + 36 CoA [cytosol] + 4 NAD+ [cytosol] + 56 NADP+ [cytosol] + 2 Phosphatidylglycerol (dioctadec-11-enoyl, n-C18:1) [cytosol] + 34 Phosphate [cytosol] + 2 Diphosphate [cytosol] + cardiolipin (tetraoctadec-11-enoyl, n-C18:1) [periplasm] + Glycerol [periplasm]. LMPD_74_clpn181_p, no gene assigned.
- 36 Acetyl-CoA [cytosol] + 36 ATP [cytosol] + 4 Glycerol 3-phosphate [cytosol] + 26 H+ [cytosol] + 2 H2O [cytosol] + 60 NADPH [cytosol] + 2 Phosphatidylglycerol (dioctadec-11-enoyl, n-C18:1) [periplasm] → 36 ADP [cytosol] + 36 CoA [cytosol] + 60 NADP+ [cytosol] + 2 Phosphatidylglycerol (dioctadec-11-enoyl, n-C18:1) [cytosol] + 34 Phosphate [cytosol] + 2 Diphosphate [cytosol] + cardiolipin (tetraoctadec-11-enoyl, n-C18:1) [periplasm] + Glycerol [periplasm]. LMPD_75_clpn181_p, no gene assigned.
- 36 Acetyl-CoA [cytosol] + 36 ATP [cytosol] + 4 Glycerol 3-phosphate [cytosol] + 26 H+ [cytosol] + 2 H2O [cytosol] + 8 NADH [cytosol] + 52 NADPH [cytosol] + 2 Phosphatidylglycerol (dioctadec-11-enoyl, n-C18:1) [periplasm] → 36 ADP [cytosol] + 36 CoA [cytosol] + 8 NAD+ [cytosol] + 52 NADP+ [cytosol] + 2 Phosphatidylglycerol (dioctadec-11-enoyl, n-C18:1) [cytosol] + 34 Phosphate [cytosol] + 2 Diphosphate [cytosol] + cardiolipin (tetraoctadec-11-enoyl, n-C18:1) [periplasm] + Glycerol [periplasm]. LMPD_76_clpn181_p, no gene assigned.
- 36 Acetyl-CoA [cytosol] + 8 ATP [cytosol] + 4 Glycerol 3-phosphate [cytosol] + 54 H+ [cytosol] + 32 NADH [cytosol] + 28 NADPH [cytosol] + 2 Phosphatidylglycerol (dioctadec-11-enoyl, n-C18:1) [periplasm] → 4 ADP [cytosol] + 4 AMP [cytosol] + 36 CoA [cytosol] + 26 H2O [cytosol] + 32 NAD+ [cytosol] + 28 NADP+ [cytosol] + 2 Phosphatidylglycerol (dioctadec-11-enoyl, n-C18:1) [cytosol] + 2 Phosphate [cytosol] + 6 Diphosphate [cytosol] + cardiolipin (tetraoctadec-11-enoyl, n-C18:1) [periplasm] + Glycerol [periplasm]. LMPD_77_clpn181_p, no gene assigned.
- 36 Acetyl-CoA [cytosol] + 8 ATP [cytosol] + 4 Glycerol 3-phosphate [cytosol] + 54 H+ [cytosol] + 60 NADH [cytosol] + 2 Phosphatidylglycerol (dioctadec-11-enoyl, n-C18:1) [periplasm] → 4 ADP [cytosol] + 4 AMP [cytosol] + 36 CoA [cytosol] + 26 H2O [cytosol] + 60 NAD+ [cytosol] + 2 Phosphatidylglycerol (dioctadec-11-enoyl, n-C18:1) [cytosol] + 2 Phosphate [cytosol] + 6 Diphosphate [cytosol] + cardiolipin (tetraoctadec-11-enoyl, n-C18:1) [periplasm] + Glycerol [periplasm]. LMPD_78_clpn181_p, no gene assigned.
- 43 Acetyl-CoA + 62 ATP + 2 D-Fructose 6-phosphate + 5 D-Glucose 1-phosphate + 16 H+ + 16 H2O + 12 NADH + 55 NADPH + 2 Ammonium + 3 Phosphoenolpyruvate + 3 D-Ribulose 5-phosphate + 4 Sedoheptulose 7-phosphate → 2 Acetate + 62 ADP + 43 CoA + core oligosaccharide lipid A + 12 NAD+ + 55 NADP+ + 47 Phosphate + 14 Diphosphate in the cytosol. LMPD_79_colipa_e, no gene assigned.
- 43 Acetyl-CoA + 62 ATP + 2 D-Fructose 6-phosphate + 5 D-Glucose 1-phosphate + 16 H+ + 16 H2O + 13 NADH + 54 NADPH + 2 Ammonium + 3 Phosphoenolpyruvate + 3 D-Ribulose 5-phosphate + 4 Sedoheptulose 7-phosphate → 2 Acetate + 62 ADP + 43 CoA + core oligosaccharide lipid A + 13 NAD+ + 54 NADP+ + 47 Phosphate + 14 Diphosphate in the cytosol. LMPD_80_colipa_e, no gene assigned.
- 43 Acetyl-CoA + 62 ATP + 2 D-Fructose 6-phosphate + 5 D-Glucose 1-phosphate + 16 H+ + 16 H2O + 18 NADH + 49 NADPH + 2 Ammonium + 3 Phosphoenolpyruvate + 3 D-Ribulose 5-phosphate + 4 Sedoheptulose 7-phosphate → 2 Acetate + 62 ADP + 43 CoA + core oligosaccharide lipid A + 18 NAD+ + 49 NADP+ + 47 Phosphate + 14 Diphosphate in the cytosol. LMPD_81_colipa_e, no gene assigned.
- 43 Acetyl-CoA + 62 ATP + 2 D-Fructose 6-phosphate + 5 D-Glucose 1-phosphate + 16 H+ + 16 H2O + 19 NADH + 48 NADPH + 2 Ammonium + 3 Phosphoenolpyruvate + 3 D-Ribulose 5-phosphate + 4 Sedoheptulose 7-phosphate → 2 Acetate + 62 ADP + 43 CoA + core oligosaccharide lipid A + 19 NAD+ + 48 NADP+ + 47 Phosphate + 14 Diphosphate in the cytosol. LMPD_82_colipa_e, no gene assigned.
- 43 Acetyl-CoA + 62 ATP + 2 D-Fructose 6-phosphate + 5 D-Glucose 1-phosphate + 16 H+ + 16 H2O + 24 NADH + 43 NADPH + 2 Ammonium + 3 Phosphoenolpyruvate + 3 D-Ribulose 5-phosphate + 4 Sedoheptulose 7-phosphate → 2 Acetate + 62 ADP + 43 CoA + core oligosaccharide lipid A + 24 NAD+ + 43 NADP+ + 47 Phosphate + 14 Diphosphate in the cytosol. LMPD_83_colipa_e, no gene assigned.
- 43 Acetyl-CoA + 62 ATP + 2 D-Fructose 6-phosphate + 5 D-Glucose 1-phosphate + 16 H+ + 16 H2O + 25 NADH + 42 NADPH + 2 Ammonium + 3 Phosphoenolpyruvate + 3 D-Ribulose 5-phosphate + 4 Sedoheptulose 7-phosphate → 2 Acetate + 62 ADP + 43 CoA + core oligosaccharide lipid A + 25 NAD+ + 42 NADP+ + 47 Phosphate + 14 Diphosphate in the cytosol. LMPD_84_colipa_e, no gene assigned.
- 43 Acetyl-CoA + 62 ATP + 2 D-Fructose 6-phosphate + 5 D-Glucose 1-phosphate + 16 H+ + 16 H2O + 30 NADH + 37 NADPH + 2 Ammonium + 3 Phosphoenolpyruvate + 3 D-Ribulose 5-phosphate + 4 Sedoheptulose 7-phosphate → 2 Acetate + 62 ADP + 43 CoA + core oligosaccharide lipid A + 30 NAD+ + 37 NADP+ + 47 Phosphate + 14 Diphosphate in the cytosol. LMPD_85_colipa_e, no gene assigned.
- 43 Acetyl-CoA + 62 ATP + 2 D-Fructose 6-phosphate + 5 D-Glucose 1-phosphate + 16 H+ + 16 H2O + 31 NADH + 36 NADPH + 2 Ammonium + 3 Phosphoenolpyruvate + 3 D-Ribulose 5-phosphate + 4 Sedoheptulose 7-phosphate → 2 Acetate + 62 ADP + 43 CoA + core oligosaccharide lipid A + 31 NAD+ + 36 NADP+ + 47 Phosphate + 14 Diphosphate in the cytosol. LMPD_86_colipa_e, no gene assigned.
- 43 Acetyl-CoA + 62 ATP + 2 D-Fructose 6-phosphate + 5 D-Glucose 1-phosphate + 16 H+ + 16 H2O + 6 NADH + 61 NADPH + 2 Ammonium + 3 Phosphoenolpyruvate + 3 D-Ribulose 5-phosphate + 4 Sedoheptulose 7-phosphate → 2 Acetate + 62 ADP + 43 CoA + core oligosaccharide lipid A + 6 NAD+ + 61 NADP+ + 47 Phosphate + 14 Diphosphate in the cytosol. LMPD_87_colipa_e, no gene assigned.
- 43 Acetyl-CoA + 62 ATP + 2 D-Fructose 6-phosphate + 5 D-Glucose 1-phosphate + 16 H+ + 16 H2O + 67 NADPH + 2 Ammonium + 3 Phosphoenolpyruvate + 3 D-Ribulose 5-phosphate + 4 Sedoheptulose 7-phosphate → 2 Acetate + 62 ADP + 43 CoA + core oligosaccharide lipid A + 67 NADP+ + 47 Phosphate + 14 Diphosphate in the cytosol. LMPD_88_colipa_e, no gene assigned.
- 43 Acetyl-CoA + 62 ATP + 2 D-Fructose 6-phosphate + 5 D-Glucose 1-phosphate + 16 H+ + 16 H2O + 7 NADH + 60 NADPH + 2 Ammonium + 3 Phosphoenolpyruvate + 3 D-Ribulose 5-phosphate + 4 Sedoheptulose 7-phosphate → 2 Acetate + 62 ADP + 43 CoA + core oligosaccharide lipid A + 7 NAD+ + 60 NADP+ + 47 Phosphate + 14 Diphosphate in the cytosol. LMPD_89_colipa_e, no gene assigned.
- 43 Acetyl-CoA + 62 ATP + 2 D-Fructose 6-phosphate + 5 D-Glucose 1-phosphate + 16 H+ + 16 H2O + NADH + 66 NADPH + 2 Ammonium + 3 Phosphoenolpyruvate + 3 D-Ribulose 5-phosphate + 4 Sedoheptulose 7-phosphate → 2 Acetate + 62 ADP + 43 CoA + core oligosaccharide lipid A + NAD+ + 66 NADP+ + 47 Phosphate + 14 Diphosphate in the cytosol. LMPD_90_colipa_e, no gene assigned.
- L-Aspartate + 6 ATP + 2 Ammonium + Orotate + alpha-D-Ribose 5-phosphate → 5 ADP + AMP + CTP + (S)-Dihydroorotate + 4 H+ + 3 Phosphate + Diphosphate in the cytosol. LMPD_91_ctp_c, no gene assigned.
- 3-Phospho-D-glycerate + Acetyl-CoA + 2 ATP + L-Glutamate + NAD+ + 3 NADPH + Sulfate + Reduced thioredoxin → Acetate + 2-Oxoglutarate + 2 AMP + CoA + L-Cysteine + NADH + 3 NADP+ + 3 Phosphate + Diphosphate + Oxidized thioredoxin in the cytosol. LMPD_92_cys-L_c, no gene assigned.
- 3-Phospho-D-glycerate + Acetyl-CoA + 3 ATP + L-Glutamate + NAD+ + 3 NADPH + Sulfate + Reduced thioredoxin → Acetate + 2 ADP + 2-Oxoglutarate + AMP + CoA + L-Cysteine + NADH + 3 NADP+ + 3 Phosphate + Diphosphate + Oxidized thioredoxin in the cytosol. LMPD_93_cys-L_c, no gene assigned.
- 2 3-Phospho-D-glycerate + 2 L-Aspartate + 10 ATP + CO2 + 2 Flavodoxin reduced + 2 L-Glutamate + 3 H2O + 2 NAD+ + 2 NADP+ + 2 Ammonium + alpha-D-Ribose 5-phosphate → 8 ADP + 2 2-Oxoglutarate + 2 AMP + dATP + 2 flavodoxin semi oxidized + 2 Fumarate + Glycine + 18 H+ + 2 NADH + 2 NADPH + 10 Phosphate + Diphosphate in the cytosol. LMPD_94_datp_c, no gene assigned.
- 2 3-Phospho-D-glycerate + 2 L-Aspartate + 9 ATP + CO2 + 2 Flavodoxin reduced + 2 L-Glutamate + 3 H2O + 2 NAD+ + 2 NADP+ + 2 Ammonium + alpha-D-Ribose 5-phosphate → 6 ADP + 2 2-Oxoglutarate + 3 AMP + dATP + 2 flavodoxin semi oxidized + 2 Fumarate + Glycine + 18 H+ + 2 NADH + 2 NADPH + 10 Phosphate + Diphosphate in the cytosol. LMPD_95_datp_c, no gene assigned.